Organism: Homo sapiens
Category: Metabolic

## Summary
A triglyceride (TG, triacylglycerol, TAG, or triacylglyceride) is an ester derived from glycerol and three fatty acids. Triglycerides are the main constituents of body fat in humans and other animals, as well as vegetable fat. They are also present in the blood to enable the bidirectional transference of adipose fat and blood glucose from the liver, and are a major component of human skin oils. (Wikipedia) De novo biosynthesis of triglycerides is also known as the phosphatidic acid pathway, and it is mainly associated with the liver and adipose tissue. All membrane-localized enzymes are coloured dark green in the image. First, dihydroxyacetone phosphate (or glycerone phosphate) from glycolysis is used by the cytosolic enzyme glycerol-3-phosphate dehydrogenase [NAD(+)] to synthesize sn-glycerol 3-phosphate. Second, the mitochondrial outer membrane enzyme glycerol-3-phosphate acyltransferase esterifies an acyl-group to the sn-1 position of sn-glycerol 3-phosphate to form 1-acyl-sn-glycerol 3-phosphate (lysophosphatidic acid or LPA). The next three steps are localized to the endoplasmic reticulum membrane. The enzyme 1-acyl-sn-glycerol-3-phosphate acyltransferase converts LPA into phosphatidic acid (1,2-diacyl-sn-glycerol 3-phosphate) by esterifying an acyl-group to the sn-2 position of the glycerol backbone. Next, magnesium-dependent phosphatidate phosphatase catalyzes the conversion of phosphatidic acid into diacylglycerol. Last, the enzyme diacylglycerol O-acyltransferase synthesizes triacylglycerol from diacylglycerol and a fatty acyl-CoA.

## Reactions
1. NADH + Dihydroxyacetone phosphate + Hydrogen Ion => NAD + Glycerol 3-phosphate; catalyst: Glycerol-3-phosphate dehydrogenase [NAD(+)], cytoplasmic (GPD1)
2. Palmityl-CoA + Glycerol 3-phosphate => Coenzyme A + LPA(16:0/0:0); catalyst: Glycerol-3-phosphate acyltransferase 1, mitochondrial (GPAM)
3. Osbondoyl-CoA + LPA(16:0/0:0) => Coenzyme A + PA(16:0/22:5(4Z,7Z,10Z,13Z,16Z)); catalyst: 1-acyl-sn-glycerol-3-phosphate acyltransferase alpha (AGPAT1)
4. Water + PA(16:0/22:5(4Z,7Z,10Z,13Z,16Z)) => DG(16:0/22:5(4Z,7Z,10Z,13Z,16Z)/0:0) + Phosphate; catalyst: Phosphatidate phosphatase LPIN1 (LPIN1)
5. Oleoyl-CoA + DG(16:0/22:5(4Z,7Z,10Z,13Z,16Z)/0:0) => Coenzyme A + TG(16:0/22:5(4Z,7Z,10Z,13Z,16Z)/18:1(9Z)); catalyst: Diacylglycerol O-acyltransferase 1 (DGAT1)

## Linked pathways
Glycolysis via Dihydroxyacetone phosphate

## Proteins
Glycerol-3-phosphate acyltransferase 1, mitochondrial (GPAM, Q9HCL2); Glycerol-3-phosphate dehydrogenase [NAD(+)], cytoplasmic (GPD1, P21695); 1-acyl-sn-glycerol-3-phosphate acyltransferase alpha (AGPAT1, Q99943); Diacylglycerol O-acyltransferase 1 (DGAT1, O75907); Phosphatidate phosphatase LPIN1 (LPIN1, Q14693)

## Metabolites
Coenzyme A; DG(16:0/22:5(4Z,7Z,10Z,13Z,16Z)/0:0); Dihydroxyacetone phosphate; Glycerol 3-phosphate; Hydrogen Ion; LPA(16:0/0:0); NAD; NADH; Oleoyl-CoA; Osbondoyl-CoA; PA(16:0/22:5(4Z,7Z,10Z,13Z,16Z)); Palmityl-CoA; Phosphate; TG(16:0/22:5(4Z,7Z,10Z,13Z,16Z)/18:1(9Z)); Water

## References
PMID 18238778, PMID 21873652, PMID 16214399, PMID 8944226, PMID 24549054, PMID 7772607, PMID 14702039, PMID 17974005

Pathway: De Novo Triacylglycerol Biosynthesis TG(16:0/22:5(4Z,7Z,10Z,13Z,16Z)/18:1(9Z)) (SMP0018078, PW018953)